# 2-Oxocarboxylic acid metabolism - Tsuneonella flava
KEGG pathway tfv01210
Organism: Tsuneonella flava (Prokaryotes > Bacteria > Alphaproteobacteria > Tsuneonella)
Genes are placed on KEGG's reference pathway by orthology. The organism may not use every step.
Class: Pathway map

Valine/isoleucine biosynthesis, pyruvate => valine / 2-oxobutanoate => isoleucine (module M00019, complete in this genome)
(1) Pyruvate => (S)-2-Acetolactate. (S)-2-Acetolactate + CO2 <=> 2 Pyruvate (R00226, EC 2.2.1.6). Catalysed by acetolactate synthase I/II/III large subunit: IDJ81_08720, ilvB (IDJ81_10960); acetolactate synthase I/III small subunit: ilvN (IDJ81_10965).
(2) (S)-2-Acetolactate <=> 3-Hydroxy-3-methyl-2-oxobutanoic acid (R05071, EC 1.1.1.86). Catalysed by ketol-acid reductoisomerase: ilvC (IDJ81_10970).
(3) 3-Hydroxy-3-methyl-2-oxobutanoic acid => (R)-2,3-Dihydroxy-3-methylbutanoate. (R)-2,3-Dihydroxy-3-methylbutanoate + NADP+ <=> 3-Hydroxy-3-methyl-2-oxobutanoic acid + NADPH + H+ (R04440, EC 1.1.1.86). Catalysed by ketol-acid reductoisomerase: ilvC.
  Alternative to steps 2-3: (S)-2-Acetolactate => (R)-2,3-Dihydroxy-3-methylbutanoate. (R)-2,3-Dihydroxy-3-methylbutanoate + NADP+ <=> (S)-2-Acetolactate + NADPH + H+ (R04439, EC 1.1.1.86). Catalysed by ketol-acid reductoisomerase: ilvC.
(4) (R)-2,3-Dihydroxy-3-methylbutanoate => 3-Methyl-2-oxobutanoic acid. (R)-2,3-Dihydroxy-3-methylbutanoate <=> 3-Methyl-2-oxobutanoic acid + H2O (R04441, EC 4.2.1.9). Catalysed by dihydroxy-acid dehydratase: ilvD (IDJ81_11530).
(5) 3-Methyl-2-oxobutanoic acid <=> L-Valine. L-Valine + 2-Oxoglutarate <=> 3-Methyl-2-oxobutanoic acid + L-Glutamate (R01214, EC 2.6.1.42). Catalysed by branched-chain amino acid aminotransferase: IDJ81_04190, IDJ81_09135.
(6) New starting compound: 2-Oxobutanoate => (S)-2-Aceto-2-hydroxybutanoate. Pyruvate + 2-Oxobutanoate <=> (S)-2-Aceto-2-hydroxybutanoate + CO2 (R08648, EC 2.2.1.6). Catalysed by acetolactate synthase I/II/III large subunit: IDJ81_08720, ilvB; acetolactate synthase I/III small subunit: ilvN.
(7) (S)-2-Aceto-2-hydroxybutanoate <=> (R)-3-Hydroxy-3-methyl-2-oxopentanoate (R05069, EC 1.1.1.86). Catalysed by ketol-acid reductoisomerase: ilvC.
(8) (R)-3-Hydroxy-3-methyl-2-oxopentanoate => (R)-2,3-Dihydroxy-3-methylpentanoate. (R)-2,3-Dihydroxy-3-methylpentanoate + NADP+ <=> (R)-3-Hydroxy-3-methyl-2-oxopentanoate + NADPH + H+ (R05068, EC 1.1.1.86). Catalysed by ketol-acid reductoisomerase: ilvC.
(9) (R)-2,3-Dihydroxy-3-methylpentanoate => (S)-3-Methyl-2-oxopentanoic acid. (R)-2,3-Dihydroxy-3-methylpentanoate <=> (S)-3-Methyl-2-oxopentanoic acid + H2O (R05070, EC 4.2.1.9). Catalysed by dihydroxy-acid dehydratase: ilvD.
(10) (S)-3-Methyl-2-oxopentanoic acid <=> L-Isoleucine. L-Isoleucine + 2-Oxoglutarate <=> (S)-3-Methyl-2-oxopentanoic acid + L-Glutamate (R02199, EC 2.6.1.42). Catalysed by branched-chain amino acid aminotransferase: IDJ81_04190, IDJ81_09135.

Citrate cycle, first carbon oxidation, oxaloacetate => 2-oxoglutarate (module M00010, complete in this genome)
(1) Oxaloacetate + Acetyl-CoA => Citrate. Citrate + CoA <=> Acetyl-CoA + H2O + Oxaloacetate (R00351, EC 2.3.3.1, 2.3.3.5). Catalysed by citrate synthase: IDJ81_11225; 2-methylcitrate synthase: prpC (IDJ81_06875).
(2) Citrate => Isocitrate. Citrate <=> cis-Aconitate + H2O (R01325, EC 4.2.1.3). Catalysed by aconitate hydratase A / 2-methylisocitrate dehydratase: acnA (IDJ81_15165). Then: Isocitrate <=> cis-Aconitate + H2O (R01900, EC 4.2.1.3). Catalysed by aconitate hydratase A / 2-methylisocitrate dehydratase: acnA. Alternatively: Citrate <=> Isocitrate (R01324, EC 4.2.1.3). Catalysed by aconitate hydratase A / 2-methylisocitrate dehydratase: acnA.
(3) Isocitrate => 2-Oxoglutarate. Isocitrate + NADP+ <=> Oxalosuccinate + NADPH + H+ (R01899, EC 1.1.1.42). Catalysed by isocitrate dehydrogenase: IDJ81_10000. Then: Oxalosuccinate <=> 2-Oxoglutarate + CO2 (R00268, EC 1.1.1.42). Catalysed by isocitrate dehydrogenase: IDJ81_10000. Alternatively: Isocitrate + NADP+ <=> 2-Oxoglutarate + CO2 + NADPH + H+ (R00267, EC 1.1.1.42). Catalysed by isocitrate dehydrogenase: IDJ81_10000.

Ornithine biosynthesis, glutamate => ornithine (module M00028, complete in this genome)
(1) L-Glutamate => N-Acetyl-L-glutamate. Acetyl-CoA + L-Glutamate <=> CoA + N-Acetyl-L-glutamate (R00259, EC 2.3.1.1). Catalysed by glutamate N-acetyltransferase / amino-acid N-acetyltransferase: argJ (IDJ81_12450).
(2) N-Acetyl-L-glutamate => N-Acetyl-L-glutamate 5-phosphate. ATP + N-Acetyl-L-glutamate <=> ADP + N-Acetyl-L-glutamate 5-phosphate (R02649, EC 2.7.2.8). Catalysed by acetylglutamate kinase: argB (IDJ81_06205).
(3) N-Acetyl-L-glutamate 5-phosphate => N-Acetyl-L-glutamate 5-semialdehyde. N-Acetyl-L-glutamate 5-semialdehyde + Orthophosphate + NADP+ <=> N-Acetyl-L-glutamate 5-phosphate + NADPH + H+ (R03443, EC 1.2.1.38). Catalysed by N-acetyl-gamma-glutamyl-phosphate reductase: argC (IDJ81_07630).
(4) N-Acetyl-L-glutamate 5-semialdehyde => N-Acetylornithine. N-Acetylornithine + 2-Oxoglutarate <=> N-Acetyl-L-glutamate 5-semialdehyde + L-Glutamate (R02283, EC 2.6.1.11). Catalysed by acetylornithine/N-succinyldiaminopimelate aminotransferase: IDJ81_01795.
(5) N-Acetylornithine => L-Ornithine. N-Acetylornithine + L-Glutamate <=> L-Ornithine + N-Acetyl-L-glutamate (R02282, EC 2.3.1.35). Catalysed by glutamate N-acetyltransferase / amino-acid N-acetyltransferase: argJ.

Leucine biosynthesis, 2-oxoisovalerate => 2-oxoisocaproate (module M00432, complete in this genome)
(1) 3-Methyl-2-oxobutanoic acid + Acetyl-CoA => alpha-Isopropylmalate. alpha-Isopropylmalate + CoA <=> Acetyl-CoA + 3-Methyl-2-oxobutanoic acid + H2O (R01213, EC 2.3.3.13). Catalysed by 2-isopropylmalate synthase: leuA (IDJ81_10980).
(2) alpha-Isopropylmalate => (2R,3S)-3-Isopropylmalate. alpha-Isopropylmalate <=> 2-Isopropylmaleate + H2O (R03968, EC 4.2.1.33). Catalysed by 3-isopropylmalate/(R)-2-methylmalate dehydratase large subunit: leuC (IDJ81_04535); 3-isopropylmalate/(R)-2-methylmalate dehydratase small subunit: leuD (IDJ81_04520). Then: (2R,3S)-3-Isopropylmalate <=> 2-Isopropylmaleate + H2O (R04001, EC 4.2.1.33). Catalysed by 3-isopropylmalate/(R)-2-methylmalate dehydratase large subunit: leuC; 3-isopropylmalate/(R)-2-methylmalate dehydratase small subunit: leuD.
(3) (2R,3S)-3-Isopropylmalate => 4-Methyl-2-oxopentanoate. (2R,3S)-3-Isopropylmalate + NAD+ <=> (2S)-2-Isopropyl-3-oxosuccinate + NADH + H+ (R04426, EC 1.1.1.85). Catalysed by 3-isopropylmalate dehydrogenase: leuB (IDJ81_05755). Then: 4-Methyl-2-oxopentanoate + CO2 <=> (2S)-2-Isopropyl-3-oxosuccinate (R01652). Non-enzymatic.

Isoleucine biosynthesis, pyruvate => 2-oxobutanoate (module M00535, partly present)
(1) Pyruvate => (R)-2-Methylmalate. Reaction R07399. No gene is listed for this step.
(2) (R)-2-Methylmalate => 2-Methylmaleate. (R)-2-Methylmalate <=> 2-Methylmaleate + H2O (R03896, EC 4.2.1.35). Catalysed by 3-isopropylmalate/(R)-2-methylmalate dehydratase large subunit: leuC; 3-isopropylmalate/(R)-2-methylmalate dehydratase small subunit: leuD.
(3) 2-Methylmaleate => D-erythro-3-Methylmalate. 2-Methylmaleate + H2O <=> D-erythro-3-Methylmalate (R03898, EC 4.2.1.35). Catalysed by 3-isopropylmalate/(R)-2-methylmalate dehydratase large subunit: leuC; 3-isopropylmalate/(R)-2-methylmalate dehydratase small subunit: leuD.
(4) D-erythro-3-Methylmalate => 2-Oxobutanoate. 2-Oxobutanoate + CO2 + NADH + H+ <=> D-erythro-3-Methylmalate + NAD+ (R00994, EC 1.1.1.85). Catalysed by 3-isopropylmalate dehydrogenase: leuB.

Further reactions
  L-Aspartate => 4-Phospho-L-aspartate. ATP + L-Aspartate <=> ADP + 4-Phospho-L-aspartate (R00480, EC 2.7.2.4). Catalysed by aspartate kinase: IDJ81_06585.
  4-Phospho-L-aspartate => L-Aspartate 4-semialdehyde. L-Aspartate 4-semialdehyde + Orthophosphate + NADP+ <=> 4-Phospho-L-aspartate + NADPH + H+ (R02291, EC 1.2.1.11). Catalysed by aspartate-semialdehyde dehydrogenase: IDJ81_10275.
  2-Oxoglutarate => Succinyl-CoA. 2 Reduced ferredoxin + Succinyl-CoA + CO2 + 2 H+ <=> 2 Oxidized ferredoxin + 2-Oxoglutarate + CoA (R01197, EC 1.2.7.11, 1.2.7.3). Catalysed by 2-oxoglutarate/2-oxoacid ferredoxin oxidoreductase subunit alpha: IDJ81_12285; 2-oxoglutarate/2-oxoacid ferredoxin oxidoreductase subunit beta: IDJ81_12280.
  2-Oxoglutarate => Succinyl-CoA. 2-Oxoglutarate + CoA + NAD+ <=> Succinyl-CoA + CO2 + NADH + H+ (R08549, EC 1.2.1.105). Catalysed by 2-oxoglutarate dehydrogenase E1 component: IDJ81_13140; dihydrolipoyl dehydrogenase: lpdA (IDJ81_11980), lpdA (IDJ81_13150); 2-oxoglutarate dehydrogenase E2 component (dihydrolipoamide succinyltransferase): odhB (IDJ81_13145).
  2-Oxoadipate => Glutaryl-CoA. 2-Oxoadipate + CoA + NAD+ <=> Glutaryl-CoA + CO2 + NADH + H+ (R01933, EC 1.2.1.-). Catalysed by dihydrolipoyl dehydrogenase: lpdA; 2-oxoglutarate dehydrogenase E2 component (dihydrolipoamide succinyltransferase): odhB.
  Pyruvate => Acetyl-CoA. Pyruvate + CoA + NAD+ <=> Acetyl-CoA + CO2 + NADH + H+ (R00209, EC 1.2.1.104). Catalysed by pyruvate dehydrogenase E1 component subunit alpha: pdhA (IDJ81_10620); pyruvate dehydrogenase E1 component subunit beta: IDJ81_10625; dihydrolipoyl dehydrogenase: lpdA; pyruvate dehydrogenase E2 component (dihydrolipoyllysine-residue acetyltransferase): IDJ81_06795, IDJ81_11995.
  Pyruvate => Acetyl-CoA. 2 Reduced ferredoxin + Acetyl-CoA + CO2 + 2 H+ <=> 2 Oxidized ferredoxin + Pyruvate + CoA (R01196, EC 1.2.7.11). Catalysed by 2-oxoglutarate/2-oxoacid ferredoxin oxidoreductase subunit alpha: IDJ81_12285; 2-oxoglutarate/2-oxoacid ferredoxin oxidoreductase subunit beta: IDJ81_12280.
  3-Methyl-2-oxobutanoic acid => 2-Methylpropanoyl-CoA. 3-Methyl-2-oxobutanoic acid + CoA + NAD+ <=> 2-Methylpropanoyl-CoA + CO2 + NADH + H+ (R01210, EC 1.2.1.25). Catalysed by 2-oxoisovalerate dehydrogenase E1 component subunit alpha: IDJ81_10465; 2-oxoisovalerate dehydrogenase E1 component subunit beta: IDJ81_10470; dihydrolipoyl dehydrogenase: lpdA; 2-oxoisovalerate dehydrogenase E2 component (dihydrolipoyl transacylase): IDJ81_10475.
  2-Oxobutanoate <=> (S)-2-Aminobutanoate. (S)-2-Aminobutanoate + 2-Oxoglutarate <=> 2-Oxobutanoate + L-Glutamate (R10991, EC 2.6.1.42). Catalysed by branched-chain amino acid aminotransferase: IDJ81_04190, IDJ81_09135.
  (S)-3-Methyl-2-oxopentanoic acid => (S)-2-Methylbutanoyl-CoA. (S)-3-Methyl-2-oxopentanoic acid + CoA + NAD+ <=> (S)-2-Methylbutanoyl-CoA + CO2 + NADH + H+ (R03171, EC 1.2.1.25). Catalysed by 2-oxoisovalerate dehydrogenase E1 component subunit alpha: IDJ81_10465; 2-oxoisovalerate dehydrogenase E1 component subunit beta: IDJ81_10470; dihydrolipoyl dehydrogenase: lpdA; 2-oxoisovalerate dehydrogenase E2 component (dihydrolipoyl transacylase): IDJ81_10475.
  alpha-Isopropylmalate => (2R,3S)-3-Isopropylmalate. (2R,3S)-3-Isopropylmalate <=> alpha-Isopropylmalate (R10170, EC 4.2.1.33). Catalysed by 3-isopropylmalate/(R)-2-methylmalate dehydratase large subunit: leuC; 3-isopropylmalate/(R)-2-methylmalate dehydratase small subunit: leuD.
  (2R,3S)-3-Isopropylmalate => 4-Methyl-2-oxopentanoate. (2R,3S)-3-Isopropylmalate + NAD+ <=> 4-Methyl-2-oxopentanoate + CO2 + NADH + H+ (R10052, EC 1.1.1.85). Catalysed by 3-isopropylmalate dehydrogenase: leuB.
  4-Methyl-2-oxopentanoate <=> L-Leucine. L-Leucine + 2-Oxoglutarate <=> 4-Methyl-2-oxopentanoate + L-Glutamate (R01090, EC 2.6.1.42). Catalysed by branched-chain amino acid aminotransferase: IDJ81_04190, IDJ81_09135.
  4-Methyl-2-oxopentanoate => 3-Methylbutanoyl-CoA. 4-Methyl-2-oxopentanoate + CoA + NAD+ <=> 3-Methylbutanoyl-CoA + CO2 + NADH + H+ (R01651, EC 1.2.1.25). Catalysed by 2-oxoisovalerate dehydrogenase E1 component subunit alpha: IDJ81_10465; 2-oxoisovalerate dehydrogenase E1 component subunit beta: IDJ81_10470; dihydrolipoyl dehydrogenase: lpdA; 2-oxoisovalerate dehydrogenase E2 component (dihydrolipoyl transacylase): IDJ81_10475.
  2-(2'-Methylthio)ethylmalic acid <=> 3-(2'-Methylthio)ethylmalic acid (R08620, EC 4.2.1.170). Catalysed by 3-isopropylmalate/(R)-2-methylmalate dehydratase large subunit: leuC.
  Links 2-Oxo-5-methylthiopentanoic acid and Homomethionine. 2-Oxo-5-methylthiopentanoic acid + L-Amino acid <=> Homomethionine + 2-Oxo acid (R08622, EC 2.6.1.-). Catalysed by branched-chain amino acid aminotransferase: IDJ81_04190, IDJ81_09135.
  2-(3'-Methylthio)propylmalic acid <=> 3-(3'-Methylthio)propylmalic acid (R08624, EC 4.2.1.170). Catalysed by 3-isopropylmalate/(R)-2-methylmalate dehydratase large subunit: leuC.
  Links 2-Oxo-6-methylthiohexanoic acid and Dihomomethionine. 2-Oxo-6-methylthiohexanoic acid + L-Amino acid <=> Dihomomethionine + 2-Oxo acid (R08626, EC 2.6.1.-). Catalysed by branched-chain amino acid aminotransferase: IDJ81_04190, IDJ81_09135.
  2-(4'-Methylthio)butylmalic acid <=> 3-(4'-Methylthio)butylmalic acid (R08628, EC 4.2.1.170). Catalysed by 3-isopropylmalate/(R)-2-methylmalate dehydratase large subunit: leuC.
  2-(5'-Methylthio)pentylmalic acid <=> 3-(5'-Methylthio)pentylmalic acid (R08634, EC 4.2.1.170). Catalysed by 3-isopropylmalate/(R)-2-methylmalate dehydratase large subunit: leuC.
  2-(6'-Methylthio)hexylmalic acid <=> 3-(6'-Methylthio)hexylmalic acid (R08641, EC 4.2.1.170). Catalysed by 3-isopropylmalate/(R)-2-methylmalate dehydratase large subunit: leuC.
  2-(7'-Methylthio)heptylmalic acid <=> 3-(7'-Methylthio)heptylmalic acid (R08645, EC 4.2.1.170). Catalysed by 3-isopropylmalate/(R)-2-methylmalate dehydratase large subunit: leuC.

Modules complete in this genome
  Valine/isoleucine biosynthesis, pyruvate => valine / 2-oxobutanoate => isoleucine (M00019)
  Ornithine biosynthesis, glutamate => ornithine (M00028)
  Citrate cycle, first carbon oxidation, oxaloacetate => 2-oxoglutarate (M00010)
  Citrate cycle, second carbon oxidation, 2-oxoglutarate => oxaloacetate (M00011)
  Leucine biosynthesis, 2-oxoisovalerate => 2-oxoisocaproate (M00432)
  Pyruvate oxidation, pyruvate => acetyl-CoA (M00307)
